# Cardiolipin Biosynthesis CL(16:0/18:1(9Z)/16:0/20:3(11Z,14Z,17Z)) (SMP0206190)

Organism: Homo sapiens
Category: Metabolite Pathway / Metabolic

## Description
Cardiolipin (CL) is an important component of the inner mitochondrial membrane where it constitutes about 20% of the total lipid composition. It is essential for the optimal function of numerous enzymes that are involved in mitochondrial energy metabolism (Wikipedia). Cardiolipin biosynthesis occurs mainly in the mitochondria, but there also exists an alternative synthesis route for CDP-diacylglycerol that takes place in the endoplasmic reticulum. This second route may supplement this pathway. All membrane-localized enzymes are coloured dark green in the image. First, dihydroxyacetone phosphate (or glycerone phosphate) from glycolysis is used by the cytosolic enzyme glycerol-3-phosphate dehydrogenase [NAD(+)] to synthesize sn-glycerol 3-phosphate. Second, the mitochondrial outer membrane enzyme glycerol-3-phosphate acyltransferase esterifies an acyl-group to the sn-1 position of sn-glycerol 3-phosphate to form 1-acyl-sn-glycerol 3-phosphate (lysophosphatidic acid or LPA). Third, the enzyme 1-acyl-sn-glycerol-3-phosphate acyltransferase converts LPA into phosphatidic acid (PA or 1,2-diacyl-sn-glycerol 3-phosphate) by esterifying an acyl-group to the sn-2 position of the glycerol backbone. PA is then transferred to the inner mitochondrial membrane to continue cardiolipin synthesis. Fourth, magnesium-dependent phosphatidate cytidylyltransferase catalyzes the conversion of PA into CDP-diacylglycerol. Fifth, CDP-diacylglycerol--glycerol-3-phosphate 3-phosphatidyltransferase synthesizes phosphatidylglycerophosphate (PGP). Sixth, phosphatidylglycerophosphatase and protein-tyrosine phosphatase dephosphorylates PGP to form phosphatidylglycerol (PG). Last, cardiolipin synthase catalyzes the synthesis of cardiolipin by transferring a phosphatidyl group from a second CDP-diacylglycerol to PG. It requires a divalent metal cation cofactor.

## Reactions among these elements
1. Dihydroxyacetone phosphate + NADH => Glycerol 3-phosphate + NAD; catalyst: Glycerol-3-phosphate dehydrogenase [NAD(+)], cytoplasmic (GPD1)
2. LysoPA(16:0/0:0) + Oleoyl-CoA => PA(16:0/18:1(9Z)) + Coenzyme A; catalyst: 1-Acyl-sn-glycerol-3-phosphate acyltransferase epsilon (AGPAT5)
3. Cytidine triphosphate + PA(16:0/18:1(9Z)) => Pyrophosphate + CDP-DG(16:0/18:1(9Z)); catalyst: Phosphatidate cytidylyltransferase 2 (CDS2)
4. CDP-DG(16:0/18:1(9Z)) + Glycerol 3-phosphate => PGP(16:0/18:1(9Z)) + Cytidine monophosphate; catalyst: CDP-diacylglycerol--glycerol-3-phosphate 3-phosphatidyltransferase, mitochondrial (PGS1)

## Proteins
Glycerol-3-phosphate dehydrogenase [NAD(+)], cytoplasmic (GPD1, P21695); 1-Acyl-sn-glycerol-3-phosphate acyltransferase epsilon (AGPAT5, Q9NUQ2); Phosphatidate cytidylyltransferase 2 (CDS2, O95674); CDP-diacylglycerol--glycerol-3-phosphate 3-phosphatidyltransferase, mitochondrial (PGS1, Q32NB8); Phosphatidylglycerophosphatase and protein-tyrosine phosphatase 1 (PTPMT1, Q8WUK0); Cardiolipin synthase (CRLS1, Q9UJA2); Glycerol-3-phosphate acyltransferase

## Genes in the diagram
GPAM

## Metabolites
CDP-DG(16:0/18:1(9Z)); Coenzyme A; Cytidine monophosphate; Cytidine triphosphate; Dihydroxyacetone phosphate; Glycerol 3-phosphate; Hydrogen Ion; LysoPA(16:0/0:0); NAD; NADH; Oleoyl-CoA; PA(16:0/18:1(9Z)); PG(16:0/16:0); PGP(16:0/18:1(9Z)); Phosphate; Pyrophosphate; Water

## References
PMID 16678169, PMID 21173190, PMID 22409430, PMID 18238778, PMID 16460752, PMID 24549054, PMID 7772607, PMID 14702039, PMID 17974005